Aminosugar metabolism in Vibrio sinaloensis AD032
Subsystem of AGORA2 Vibrio sinaloensis AD032, a genome-scale metabolic model of Vibrio sinaloensis AD032, version 2.01. It holds 16 reactions and 20 genes.

1. Hexosaminidase, EC 3.2.1.52
   N,N-diacetylchitobiose + Water <=> 2 N-acetyl-D-glucosamine  (cytosol)
   Genes: RJ46_RS06285 or RJ46_RS14400
   MetaNetX MNXR5635

2. UDP-N-Acetylglucosamine Diphosphorylase, EC 2.7.7.23
   N-Acetyl-D-glucosamine 1-phosphate + proton + UTP => Diphosphate + UDP-N-acetyl-alpha-D-glucosamine(2-)  (cytosol)
   Genes: RJ46_RS17385 and RJ46_RS17385
   MetaNetX MNXR105033

3. UDP-N-acetylglucosamine 2-epimerase, EC 5.1.3.14
   UDP-N-acetyl-alpha-D-glucosamine(2-) <=> UDP-N-acetyl-D-mannosamine  (cytosol)
   Genes: RJ46_RS01275 or RJ46_RS12630
   MetaNetX MNXR55976

4. beta-1,4-N-acetylmannosaminyltransferase, EC 2.4.1.187
   UDP-N-acetyl-D-mannosamine + Undecaprenyl diphospho N-acetyl-glucosamine <=> N-Acetyl-beta-D-mannosaminyl-1,4-N-acetyl-D- glucosaminyldiphosphoundecaprenol + proton + UDP  (cytosol)
   Genes: RJ46_RS12585
   MetaNetX MNXR71097

5. UDP-N-acetyl-D-glucosamine 2-epimerase (Hydrolysis), EC 3.2.1.183, 5.1.3.14, 5.1.3.7
   Water + UDP-N-acetyl-alpha-D-glucosamine(2-) <=> N-acetyl-D-mannosamine + proton + UDP  (cytosol)
   Genes: RJ46_RS01275 or RJ46_RS12630
   KEGG R00414; MetaNetX MNXR105025

6. N-acetylneuraminate synthase, EC 2.5.1.56, 4.1.3.19
   N-acetyl-D-mannosamine + Water + Phosphoenolpyruvate => N-acetylneuraminate + hydrogenphosphate  (cytosol)
   Genes: RJ46_RS01365
   MetaNetX MNXR26433

7. N-Acetylneuraminate lyase, EC 4.1.3.3
   N-acetylneuraminate => N-acetyl-D-mannosamine + Pyruvate  (cytosol)
   Genes: RJ46_RS12275 or RJ46_RS12280
   Rhea 23299; KEGG R01811; MetaNetX MNXR95296

8. N-Acetyl-D-Mannosamine Kinase, EC 2.7.1.60
   N-acetyl-D-mannosamine + ATP => N-acetyl-D-mannosamine 6-phosphate(2-) + ADP + proton  (cytosol)
   Genes: RJ46_RS12305
   Rhea 25256; KEGG R02705; MetaNetX MNXR95805

9. N-acetylmannosamine 6-phosphate epimerase, EC 5.1.3.9
   N-acetyl-D-mannosamine 6-phosphate(2-) <=> N-acetyl-D-glucosamine 6-phosphate(2-)  (cytosol)
   Genes: RJ46_RS12300
   MetaNetX MNXR81674

10. N-Acetylglucosamine-6-Phosphate Deacetylase, EC 3.5.1.25
   N-acetyl-D-glucosamine 6-phosphate(2-) + Water => Acetate + D-Glucosamine 6-phosphate  (cytosol)
   Genes: RJ46_RS14370 or RJ46_RS12310
   Rhea 22939; KEGG R02059; MetaNetX MNXR95528

11. Glucosamine-6-Phosphate Deaminase, EC 3.5.99.6
   D-Glucosamine 6-phosphate + Water => D-Fructose 6-phosphate + Ammonium  (cytosol)
   Genes: RJ46_RS12905
   Rhea 12175; KEGG R00765; MetaNetX MNXR99905

12. Glutamine-Fructose-6-Phosphate Transaminase, EC 2.6.1.16
   D-Fructose 6-phosphate + L-glutamine => D-Glucosamine 6-phosphate + L-glutamate  (cytosol)
   Genes: RJ46_RS14700
   MetaNetX MNXR100107

13. CMP Sialic Acid Synthase, EC 2.7.7.43
   N-acetylneuraminate + CTP => CMP-N-acetyl-beta-neuraminate(2-) + Diphosphate  (cytosol)
   Genes: RJ46_RS07760
   MetaNetX MNXR68555

14. UDP-N-Acetylglucosamine 4-Epimerase, EC 5.1.3.7
   UDP-N-acetyl-alpha-D-glucosamine(2-) <=> UDP-N-acetyl-D-galactosamine(2-)  (cytosol)
   Genes: RJ46_RS03025 or RJ46_RS01400
   MetaNetX MNXR55978

15. UDP-N-acetylglucosamine acyltransferase, EC 2.3.1.129
   (R)-3-Hydroxytetradecanoyl-[acyl-carrier protein] + UDP-N-acetyl-alpha-D-glucosamine(2-) <=> acyl carrier protein + UDP-3-O-(3-hydroxytetradecanoyl)-N-acetylglucosamine  (cytosol)
   Genes: RJ46_RS09020
   MetaNetX MNXR38095

16. UDP-N-acetylglucosamine 1-carboxyvinyltransferase (EC 2.5.1.7)
   Phosphoenolpyruvate + UDP-N-acetyl-alpha-D-glucosamine(2-) <=> hydrogenphosphate + UDP-N-acetyl-3-O-(1-carboxyvinyl)-D-glucosamine  (cytosol)
   Genes: RJ46_RS14965
   MetaNetX MNXR55980